Burkholderia.gladioli_8_model (LanCong07/maize): Membrane Lipid Metabolism
Organism: Burkholderia gladioli
16 reactions and 2 genes.
The model file names no subsystems; reactions are grouped by the subsystem or pathway that their identifiers have in BiGG, VMH, KEGG or MetaCyc, so a group may be only a fragment of its pathway.

1. 3-ketoacyl-CoA thiolase
   3-Oxohexanoyl-CoA + Coenzyme A -> Acetyl-CoA + Butanoyl-CoA  (cytosol)

2. Acetyl-CoA C-acetyltransferase, EC 2.3.1.9
   2 Acetyl-CoA <-> Acetoacetyl-CoA + Coenzyme A  (cytosol)

3. Acetyl-CoA carboxylase, EC 6.4.1.2
   Acetyl-CoA + ATP + Bicarbonate -> ADP + H+ + Malonyl CoA + Phosphate  (cytosol)

4. Acetyl-CoA:oxalate CoA-transferase
   Acetyl-CoA + Oxalate <-> Acetate + Oxalyl-CoA  (cytosol)
   Genes: bin1_SPAdes_re_assembly_contigs_fa_40

5. Acyl-CoA dehydrogenase (butanoyl-CoA), EC 1.3.3.6, 1.3.8.1, 1.3.8.7, 1.3.99.-, 1.3.99.3
   Butanoyl-CoA + Flavin adenine dinucleotide oxidized -> Crotonoyl-CoA + Flavin adenine dinucleotide reduced  (cytosol)
   Genes: bin1_SPAdes_re_assembly_contigs_fa_40

6. Acyl-CoA dehydrogenase (butanoyl-CoA)
   Crotonoyl-CoA + Flavin adenine dinucleotide reduced -> Butanoyl-CoA + Flavin adenine dinucleotide oxidized  (cytosol)
   Genes: bin1_SPAdes_re_assembly_contigs_fa_40

7. Acyl-CoA dehydrogenase (hexanoyl-CoA), EC 1.3.99.3
   Flavin adenine dinucleotide oxidized + Hexanoyl-CoA (n-C6:0CoA) <-> Flavin adenine dinucleotide reduced + Trans-Hex-2-enoyl-CoA  (cytosol)
   Genes: bin1_SPAdes_re_assembly_contigs_fa_40

8. 3-hydroxyacyl-CoA dehydratase (3-hydroxyhexanoyl-CoA), EC 4.2.1.17, 4.2.1.74
   (S)-3-Hydroxyhexanoyl-CoA <-> H2O + Trans-Hex-2-enoyl-CoA  (cytosol)

9. Acyl-CoA dehydrogenase (octanoyl-CoA), EC 1.3.3.6, 1.3.8.7, 1.3.8.8, 1.3.99.-, 1.3.99.3
   Flavin adenine dinucleotide oxidized + Octanoyl-CoA (n-C8:0CoA) <-> Flavin adenine dinucleotide reduced + Trans-Oct-2-enoyl-CoA  (cytosol)
   Genes: bin1_SPAdes_re_assembly_contigs_fa_40

10. Acyl-CoA dehydrogenase (decanoyl-CoA), EC 1.3.99.3
   Decanoyl-CoA (n-C10:0CoA) + Flavin adenine dinucleotide oxidized <-> Trans-Dec-2-enoyl-CoA + Flavin adenine dinucleotide reduced  (cytosol)
   Genes: bin1_SPAdes_re_assembly_contigs_fa_40

11. Acyl-CoA dehydrogenase (dodecanoyl-CoA), EC 1.3.3.6, 1.3.8.7, 1.3.8.8, 1.3.99.-, 1.3.99.3
   Dodecanoyl-CoA (n-C12:0CoA) + Flavin adenine dinucleotide oxidized <-> Trans-Dodec-2-enoyl-CoA + Flavin adenine dinucleotide reduced  (cytosol)
   Genes: bin1_SPAdes_re_assembly_contigs_fa_40

12. Acyl-CoA dehydrogenase (tetradecanoyl-CoA), EC 1.3.3.6, 1.3.8.7, 1.3.8.8, 1.3.8.9, 1.3.99.-, 1.3.99.3
   Flavin adenine dinucleotide oxidized + Tetradecanoyl-CoA (n-C14:0CoA) <-> Flavin adenine dinucleotide reduced + Trans-Tetradec-2-enoyl-CoA  (cytosol)
   Genes: bin1_SPAdes_re_assembly_contigs_fa_40

13. Acyl-CoA dehydrogenase (hexadecanoyl-CoA), EC 1.3.3.6, 1.3.8.7, 1.3.8.8, 1.3.8.9, 1.3.99.-, 1.3.99.3
   Flavin adenine dinucleotide oxidized + Palmitoyl-CoA (n-C16:0CoA) <-> Flavin adenine dinucleotide reduced + Trans-Hexadec-2-enoyl-CoA  (cytosol)
   Genes: bin1_SPAdes_re_assembly_contigs_fa_133 or bin1_SPAdes_re_assembly_contigs_fa_40

14. 3-cis-2-trans-enoyl-CoA isomerase, EC 5.3.3.8
   Hexadecenoyl-CoA (n-C16:1CoA) <-> Trans-Hexadec-2-enoyl-CoA  (cytosol)

15. Acyl-CoA dehydrogenase (octadecanoyl-CoA)
   Flavin adenine dinucleotide oxidized + Stearoyl-CoA (n-C18:0CoA) <-> Flavin adenine dinucleotide reduced + Trans-Octadec-2-enoyl-CoA  (cytosol)
   Genes: bin1_SPAdes_re_assembly_contigs_fa_133 or bin1_SPAdes_re_assembly_contigs_fa_40

16. 3-hydroxyacyl-CoA dehydrogenase (3-oxohexanoyl-CoA), EC 1.1.1.211, 1.1.1.35
   3-Oxohexanoyl-CoA + H+ + Nicotinamide adenine dinucleotide - reduced <-> (S)-3-Hydroxyhexanoyl-CoA + Nicotinamide adenine dinucleotide  (cytosol)